reference_database_900 (csiro/PLUM): Fatty Acid Metabolism
Organism: Pseudomonas aeruginosa PAO1
5 reactions.
The model file names no subsystems; reactions are grouped by the subsystem or pathway that their identifiers have in BiGG, VMH, KEGG or MetaCyc, so a group may be only a fragment of its pathway.

1. FAD_26
   Heptanoyl Coenzyme A + CoA + FAD + NAD+ -> Pentanoyl-CoA + Acetyl-CoA + FADH2 + NADH  (cytosol)

2. Malonyl-CoA Decarboxylase, mitochondrial, EC 4.1.1.9
   Malonyl CoA C24H33N7O19P3S + H+ -> CO2 + Acetyl-CoA  (mitochondrion)
   Rhea http://identifiers.org/rhea/18781, http://identifiers.org/rhea/18782

3. 3 hydroxyacyl CoA dehydrogenase  3 oxophenyheptanoyl CoA
   3 Hydroxyphenylheptanoyl CoA + NAD+ -> 3 Oxophenylheptanoyl CoA + H+ + NADH  (cytosol)

4. 3 hydroxyacyl CoA dehydrogenase  3 oxo 6acetylthiohexanoyl CoA
   3 Hydroxy 6 acetylthiohexanoyl CoA + NAD+ -> 3 Oxo 6 acetylthiohexanoyl CoA + H+ + NADH  (cytosol)

5. 3 hydroxyacyl CoA dehydratase  3 hydroxynonanoyl CoA
   Nona 2 enoyl CoA + H2O -> 3 Hydroxynonanoyl CoA  (cytosol)